One subsystem of AGORA2 Escherichia coli PA47, a genome-scale metabolic model of Escherichia coli PA47, version 2.01: 3 reactions.

reaction | equation | compartment | EC | gene rule | PMID
7-alpha-hydroxysteroid dehydrogenase | Cholate + Nicotinamide adenine dinucleotide <-> 3alpha,12alpha-Dihydroxy-7-oxo-5beta-cholanate + proton + Nicotinamide adenine dinucleotide - reduced | cytosol | - | - | -
7-alpha hydroxysteroid dehydrogenase, NAD+ dependent, cholate specific, periplasmatic | Cholate [periplasm] + Nicotinamide adenine dinucleotide [cytosol] <-> 3alpha,12alpha-Dihydroxy-7-oxo-5beta-cholanate [periplasm] + proton [cytosol] + Nicotinamide adenine dinucleotide - reduced [cytosol] | several | - | - | -
7-alpha hydroxysteroid dehydrogenase, NAD+ dependent, chenodeoxycholate specific, periplasmatic | chenodeoxycholate [periplasm] + Nicotinamide adenine dinucleotide [cytosol] <-> 7-Dehydrochenodeoxycholate [periplasm] + proton [cytosol] + Nicotinamide adenine dinucleotide - reduced [cytosol] | several | - | - | -

Subsystem: Bile acid metabolism